Reactions with no subsystem in an organism or community that the file does not name (part 7 of 7)
Subsystem of iAM957_Two-cell_model (extrevaro/CYANICA), a genome-scale metabolic model of an organism or community that the file does not name. It holds 1611 reactions.

reaction | equation | compartment | EC | gene rule | PMID
Heterocyst_ADCL | Heterocyst_4adcho -> Heterocyst_h + Heterocyst_pyr + Heterocyst_4abz | cytosol | - | - | -
Heterocyst_ICHORS | Heterocyst_chor <-> Heterocyst_ichor | cytosol | - | - | -
Heterocyst_CHRPL | Heterocyst_chor -> Heterocyst_pyr + Heterocyst_4hbz | cytosol | - | - | -
Heterocyst_HBZOPT | Heterocyst_4hbz + Heterocyst_octdp -> Heterocyst_ppi + Heterocyst_3ophb | cytosol | - | - | -
Heterocyst_PFK_3 | Heterocyst_atp + Heterocyst_s7p -> Heterocyst_adp + Heterocyst_h + Heterocyst_s17bp | cytosol | - | - | -
Heterocyst_MALEI | Heterocyst_male <-> Heterocyst_fum | cytosol | - | - | -
Heterocyst_DHORDfum | Heterocyst_fum + Heterocyst_dhor-S -> Heterocyst_succ + Heterocyst_orot | cytosol | - | - | -
Heterocyst_PGMT | Heterocyst_g1p <-> Heterocyst_g6p | cytosol | - | - | -
Heterocyst_MI1PS | Heterocyst_g6p -> Heterocyst_mi1p-D | cytosol | - | - | -
Heterocyst_ACGAM2E | Heterocyst_acgam <-> Heterocyst_acmana | cytosol | - | - | -
Heterocyst_ATPPRT | Heterocyst_atp + Heterocyst_prpp -> Heterocyst_ppi + Heterocyst_prbatp | cytosol | - | - | -
Heterocyst_VALTRS | Heterocyst_atp + Heterocyst_val-L + Heterocyst_trnaval -> Heterocyst_ppi + Heterocyst_amp + Heterocyst_valtrna | cytosol | - | - | -
Heterocyst_SHKK | Heterocyst_atp + Heterocyst_skm -> Heterocyst_adp + Heterocyst_h + Heterocyst_skm5p | cytosol | - | - | -
Heterocyst_SPS | Heterocyst_f6p + Heterocyst_udpg -> Heterocyst_h + Heterocyst_udp + Heterocyst_suc6p | cytosol | - | - | -
Heterocyst_GLBRAN2 | Heterocyst_glycogen -> Heterocyst_bglycogen | cytosol | - | - | -
Heterocyst_GUNCYC | Heterocyst_gtp -> Heterocyst_ppi + Heterocyst_cgmp | cytosol | - | - | -
Heterocyst_GTPDPK | Heterocyst_atp + Heterocyst_gtp -> Heterocyst_h + Heterocyst_amp + Heterocyst_gdptp | cytosol | - | - | -
Glutamine H->V Transport | Heterocyst_gln-L -> Vegetative_gln-L | cytosol | - | - | -
Vegetative_GLUN | Vegetative_h2o + Vegetative_gln-L -> Vegetative_nh4 + Vegetative_glu-L | cytosol | - | - | -
Vegetative_IG3PS | Vegetative_gln-L + Vegetative_prlp -> Vegetative_h + Vegetative_glu-L + Vegetative_aicar + Vegetative_eig3p | cytosol | - | - | -
Vegetative_IGPDH | Vegetative_eig3p -> Vegetative_h2o + Vegetative_imacp | cytosol | - | - | -
Vegetative_ACASPAH | Vegetative_h2o + Vegetative_acasp -> Vegetative_ac + Vegetative_asp-L | cytosol | - | - | -
Vegetative_ADSS | Vegetative_gtp + Vegetative_asp-L + Vegetative_imp -> 2 Vegetative_h + Vegetative_pi + Vegetative_gdp + Vegetative_dcamp | cytosol | - | - | -
Vegetative_RNDR2 | Vegetative_gdp + Vegetative_trdrd -> Vegetative_h2o + Vegetative_trdox + Vegetative_dgdp | cytosol | - | - | -
Vegetative_FASPAH | Vegetative_h2o + Vegetative_forasp -> Vegetative_for + Vegetative_asp-L | cytosol | - | - | -
Vegetative_ASPR | Vegetative_asp-L <-> Vegetative_asp-D | cytosol | - | - | -
Vegetative_ASOORD | Vegetative_h2o + Vegetative_o2 + Vegetative_asp-L -> Vegetative_oaa + Vegetative_nh4 + Vegetative_h2o2 | cytosol | - | - | -
Vegetative_ASPKi | Vegetative_atp + Vegetative_asp-L -> Vegetative_adp + Vegetative_4pasp | cytosol | - | - | -
Vegetative_ASPO6 | Vegetative_o2 + Vegetative_asp-L -> Vegetative_h + Vegetative_h2o2 + Vegetative_iasp | cytosol | - | - | -
Vegetative_ASPTRS | Vegetative_atp + Vegetative_asp-L + Vegetative_trnaasp -> Vegetative_ppi + Vegetative_amp + Vegetative_asptrna | cytosol | - | - | -
Vegetative_CYPHYS | 2 Vegetative_atp + Vegetative_asp-L + Vegetative_arg-L + Vegetative_precyanphy -> 2 Vegetative_adp + 2 Vegetative_h + 2 Vegetative_pi + Vegetative_cyanphy | cytosol | - | - | -
Vegetative_CYPHYC | 2 Vegetative_h2o + Vegetative_cyanphy -> Vegetative_asp-L + Vegetative_arg-L + Vegetative_precyanphy | cytosol | - | - | -
Vegetative_ARGD | Vegetative_h2o + Vegetative_arg-L -> Vegetative_nh4 + Vegetative_citr-L | cytosol | - | - | -
Vegetative_ARGTRS | Vegetative_atp + Vegetative_arg-L + Vegetative_trnaarg -> Vegetative_ppi + Vegetative_amp + Vegetative_argtrna | cytosol | - | - | -
Vegetative_ASNS1 | Vegetative_atp + Vegetative_h2o + Vegetative_gln-L + Vegetative_asp-L -> Vegetative_h + Vegetative_ppi + Vegetative_amp + Vegetative_glu-L + Vegetative_asn-L | cytosol | - | - | -
Vegetative_ASNN | Vegetative_h2o + Vegetative_asn-L -> Vegetative_nh4 + Vegetative_asp-L | cytosol | - | - | -
Vegetative_ASNTRS | Vegetative_atp + Vegetative_asn-L + Vegetative_trnaasn -> Vegetative_ppi + Vegetative_amp + Vegetative_asntrna | cytosol | - | - | -
Vegetative_THRS | Vegetative_h2o + Vegetative_phom -> Vegetative_pi + Vegetative_thr-L | cytosol | - | - | -
Vegetative_THRD_L | Vegetative_thr-L -> Vegetative_nh4 + Vegetative_2obut | cytosol | - | - | -
Vegetative_THRAi | Vegetative_thr-L -> Vegetative_acald + Vegetative_gly | cytosol | - | - | -
Vegetative_GLYTRS | Vegetative_atp + Vegetative_gly + Vegetative_trnagly -> Vegetative_ppi + Vegetative_amp + Vegetative_glytrna | cytosol | - | - | -
Vegetative_THRPS | Vegetative_atp + Vegetative_thr-L -> Vegetative_adp + Vegetative_h + Vegetative_thrp | cytosol | - | - | -
Vegetative_THRTRS | Vegetative_atp + Vegetative_thr-L + Vegetative_trnathr -> Vegetative_ppi + Vegetative_amp + Vegetative_thrtrna | cytosol | - | - | -
Vegetative_AACTOOR | Vegetative_h2o + Vegetative_o2 + Vegetative_aact -> Vegetative_nh4 + Vegetative_mthgxl + Vegetative_h2o2 | cytosol | - | - | -
Vegetative_CYSLYSL | Vegetative_h2o + Vegetative_cysi-L -> Vegetative_pyr + Vegetative_nh4 + Vegetative_thcyc | cytosol | - | - | -
Vegetative_METAT | Vegetative_atp + Vegetative_h2o + Vegetative_met-L -> Vegetative_pi + Vegetative_ppi + Vegetative_amet | cytosol | - | - | -
Vegetative_DNAMT | Vegetative_amet + Vegetative_dna -> Vegetative_h + Vegetative_ahcys + Vegetative_dna5mtc | cytosol | - | - | -
Vegetative_AMCAF | Vegetative_amet + Vegetative_caffcoa -> Vegetative_h + Vegetative_ahcys + Vegetative_ferulcoa | cytosol | - | - | -
Vegetative_BTS4 | Vegetative_amet + Vegetative_dtbt + Vegetative_s -> Vegetative_h + Vegetative_met-L + Vegetative_btn + Vegetative_dad-5 | cytosol | - | - | -
Vegetative_5DOAN | Vegetative_h2o + Vegetative_dad-5 -> Vegetative_ade + Vegetative_5drib | cytosol | - | - | -
Vegetative_METTRS | Vegetative_atp + Vegetative_met-L + Vegetative_trnamet -> Vegetative_ppi + Vegetative_amp + Vegetative_mettrna | cytosol | - | - | -
Vegetative_CPPPGO2 | 2 Vegetative_amet + Vegetative_cpppg3 -> 2 Vegetative_co2 + 2 Vegetative_met-L + 2 Vegetative_dad-5 + Vegetative_pppg9 | cytosol | - | - | -
Vegetative_PPPGO | 1.5 Vegetative_o2 + Vegetative_pppg9 -> 3 Vegetative_h2o + Vegetative_ppp9 | cytosol | - | - | -
Vegetative_CITCIa | Vegetative_citm <-> Vegetative_h2o + Vegetative_citac | cytosol | - | - | -
Vegetative_CITCIb | Vegetative_h2o + Vegetative_citac <-> Vegetative_r3mmal | cytosol | - | - | -
Vegetative_IPPMIa | Vegetative_3c2hmp <-> Vegetative_h2o + Vegetative_2ippm | cytosol | - | - | -
Vegetative_CRTNH | Vegetative_h2o + Vegetative_crtn -> Vegetative_creat | cytosol | - | - | -
Vegetative_CRIMH | Vegetative_h2o + Vegetative_crtn -> Vegetative_nmh + Vegetative_nh3 | cytosol | - | - | -
Vegetative_MHYD | Vegetative_atp + 2 Vegetative_h2o + Vegetative_nmh -> Vegetative_adp + Vegetative_pi + Vegetative_csarcs | cytosol | - | - | -
Vegetative_AMID | Vegetative_h2o + Vegetative_4gudbd -> Vegetative_nh4 + Vegetative_4gudbutn | cytosol | - | - | -
Vegetative_ABUTD | Vegetative_h2o + Vegetative_nad + Vegetative_4abutn -> 2 Vegetative_h + Vegetative_nadh + Vegetative_4abut | cytosol | - | - | -
Vegetative_PRATPP | Vegetative_h2o + Vegetative_prbatp -> Vegetative_h + Vegetative_ppi + Vegetative_prbamp | cytosol | - | - | -
Vegetative_PRAMPC | Vegetative_h2o + Vegetative_prbamp -> Vegetative_prfp | cytosol | - | - | -
Vegetative_PRMICIi | Vegetative_prfp -> Vegetative_prlp | cytosol | - | - | -
Vegetative_HISTD | Vegetative_h2o + 2 Vegetative_nad + Vegetative_histd -> 3 Vegetative_h + 2 Vegetative_nadh + Vegetative_his-L | cytosol | - | - | -
Vegetative_HISTRS | Vegetative_atp + Vegetative_his-L + Vegetative_trnahis -> Vegetative_ppi + Vegetative_amp + Vegetative_histrna | cytosol | - | - | -
Vegetative_HISTP | Vegetative_h2o + Vegetative_hisp -> Vegetative_pi + Vegetative_histd | cytosol | - | - | -
Vegetative_IMACTD | Vegetative_h2o + Vegetative_nad + Vegetative_im4act -> 2 Vegetative_h + Vegetative_nadh + Vegetative_im4ac | cytosol | - | - | -
Vegetative_AMID2 | Vegetative_h2o + Vegetative_pad -> Vegetative_nh4 + Vegetative_pac | cytosol | - | - | -
Vegetative_PEAMNO | Vegetative_h2o + Vegetative_o2 + Vegetative_peamn -> Vegetative_nh4 + Vegetative_h2o2 + Vegetative_pacald | cytosol | - | - | -
Vegetative_TYROXDA | Vegetative_h2o + Vegetative_o2 + Vegetative_tym -> Vegetative_nh4 + Vegetative_h2o2 + Vegetative_4hoxpacd | cytosol | - | - | -
Vegetative_42A12BOOX | Vegetative_h2o + Vegetative_o2 + Vegetative_dopa -> Vegetative_nh4 + Vegetative_h2o2 + Vegetative_34dhpac | cytosol | - | - | -
Vegetative_34DHPLACOX | Vegetative_h2o + Vegetative_nad + Vegetative_34dhpac -> 2 Vegetative_h + Vegetative_nadh + Vegetative_34dhpha | cytosol | - | - | -
Vegetative_34DHXMANDACOX | Vegetative_h2o + Vegetative_nad + Vegetative_34dhmald -> 2 Vegetative_h + Vegetative_nadh + Vegetative_34dhoxmand | cytosol | - | - | -
Vegetative_3MOX4HOXPGALDOX | Vegetative_h2o + Vegetative_nad + Vegetative_3m4hpga -> 2 Vegetative_h + Vegetative_nadh + Vegetative_3mox4hoxm | cytosol | - | - | -
Vegetative_AMID3 | Vegetative_h2o + Vegetative_iad -> Vegetative_nh4 + Vegetative_ind3ac | cytosol | - | - | -
Vegetative_OPAHi | Vegetative_atp + 2 Vegetative_h2o + Vegetative_5oxpro -> Vegetative_adp + Vegetative_h + Vegetative_pi + Vegetative_glu-L | cytosol | - | - | -
Vegetative_AMPTASECG | Vegetative_h2o + Vegetative_cgly -> Vegetative_gly + Vegetative_cys-L | cytosol | - | - | -
Vegetative_CYSTRS | Vegetative_atp + Vegetative_cys-L + Vegetative_trnacys -> Vegetative_ppi + Vegetative_amp + Vegetative_cystrna | cytosol | - | - | -
Vegetative_USHD | Vegetative_h2o + Vegetative_u23ga -> 2 Vegetative_h + Vegetative_ump + Vegetative_lipidX | cytosol | - | - | -
Vegetative_LPADSS | Vegetative_u23ga + Vegetative_lipidX -> Vegetative_h + Vegetative_udp + Vegetative_lipidAds | cytosol | - | - | -
Vegetative_CELS | Vegetative_udpg <-> Vegetative_udp + Vegetative_cell | cytosol | - | - | -
Vegetative_RNDR4 | Vegetative_udp + Vegetative_trdrd -> Vegetative_h2o + Vegetative_trdox + Vegetative_dudp | cytosol | - | - | -
Vegetative_UDCPDP | Vegetative_h2o + Vegetative_udcpdp -> Vegetative_h + Vegetative_pi + Vegetative_udcpp | cytosol | - | - | -
Vegetative_PAPPT3 | Vegetative_ugmda + Vegetative_udcpp -> Vegetative_ump + Vegetative_uagmda | cytosol | - | - | -
Vegetative_UAGPT3 | Vegetative_uacgam + Vegetative_uagmda -> Vegetative_h + Vegetative_udp + Vegetative_uaagmda | cytosol | - | - | -
Vegetative_AMPMS2 | Vegetative_h2o + Vegetative_nad + Vegetative_air -> 3 Vegetative_h + Vegetative_nadh + 2 Vegetative_for + Vegetative_4ampm | cytosol | - | - | -
Vegetative_PMPK | Vegetative_atp + Vegetative_4ampm -> Vegetative_adp + Vegetative_2mahmp | cytosol | - | - | -
Vegetative_TMN | Vegetative_h2o + Vegetative_thm -> Vegetative_h + Vegetative_4ahmmp + Vegetative_4mhetz | cytosol | - | - | -
Vegetative_HMPK1 | Vegetative_atp + Vegetative_4ahmmp -> Vegetative_adp + Vegetative_h + Vegetative_4ampm | cytosol | - | - | -
Vegetative_GTPCII2 | 3 Vegetative_h2o + Vegetative_gtp -> 2 Vegetative_h + Vegetative_ppi + Vegetative_for + Vegetative_25drapp | cytosol | - | - | -
Vegetative_PYAM5PO | Vegetative_h2o + Vegetative_o2 + Vegetative_pyam5p -> Vegetative_nh4 + Vegetative_h2o2 + Vegetative_pydx5p | cytosol | - | - | -
Vegetative_RNAMRH | Vegetative_h2o + Vegetative_rnam -> Vegetative_h + Vegetative_ncam + Vegetative_rib-d | cytosol | - | - | -
Vegetative_NMNDA | Vegetative_h2o + Vegetative_nmn -> Vegetative_nh4 + Vegetative_nicrnt | cytosol | - | - | -
Vegetative_NAMNPP | Vegetative_atp + Vegetative_h2o + Vegetative_prpp + Vegetative_nac -> Vegetative_adp + Vegetative_pi + Vegetative_ppi + Vegetative_nicrnt | cytosol | - | - | -
Vegetative_MOHMT | Vegetative_h2o + Vegetative_mlthf + Vegetative_3mob -> Vegetative_thf + Vegetative_2dhp | cytosol | - | - | -
Vegetative_GTPCI | Vegetative_h2o + Vegetative_gtp -> Vegetative_h + Vegetative_for + Vegetative_ahdt | cytosol | - | - | -
Vegetative_PTHPS | Vegetative_ahdt -> Vegetative_pppi + Vegetative_6pthp | cytosol | - | - | -
Vegetative_AKP1 | 3 Vegetative_h2o + Vegetative_ahdt -> 2 Vegetative_h + 3 Vegetative_pi + Vegetative_dhnpt | cytosol | - | - | -
Vegetative_DHNPA2r | Vegetative_dhnpt <-> Vegetative_6hmhpt + Vegetative_gcald | cytosol | - | - | -
Vegetative_HPPK2 | Vegetative_atp + Vegetative_6hmhpt -> Vegetative_h + Vegetative_amp + Vegetative_6hmhptpp | cytosol | - | - | -
Vegetative_DHPS2 | Vegetative_6hmhptpp + Vegetative_4abz -> Vegetative_ppi + Vegetative_dhpt | cytosol | - | - | -
Vegetative_GCALDD | Vegetative_h2o + Vegetative_nad + Vegetative_gcald -> 2 Vegetative_h + Vegetative_nadh + Vegetative_glyclt | cytosol | - | - | -
Vegetative_CPH4S | Vegetative_h2o + Vegetative_ahdt -> Vegetative_h + Vegetative_acald + Vegetative_pppi + Vegetative_cph4 | cytosol | - | - | -
Vegetative_CPMPS | Vegetative_h2o + Vegetative_gtp -> Vegetative_ppi + Vegetative_cpmp | cytosol | - | - | -
Vegetative_MPTS | Vegetative_cpmp + Vegetative_cu2 + 2 Vegetative_moadcosh -> 5 Vegetative_h + 2 Vegetative_moadcoo + Vegetative_mpt | cytosol | - | - | -
Vegetative_HMBS | Vegetative_h2o + 4 Vegetative_ppbng -> 4 Vegetative_nh4 + Vegetative_hmbil | cytosol | - | - | -
Vegetative_UPP3S | Vegetative_hmbil -> Vegetative_h2o + Vegetative_uppg3 | cytosol | - | - | -
Vegetative_PC6AS | Vegetative_h2o + Vegetative_amet + Vegetative_pre5 -> Vegetative_h + Vegetative_ac + Vegetative_ahcys + Vegetative_pre6a | cytosol | - | - | -
Vegetative_COCHL | Vegetative_atp + Vegetative_h2o + Vegetative_hgbam + Vegetative_cobalt2 -> Vegetative_adp + 2 Vegetative_h + Vegetative_pi + Vegetative_co2dam | cytosol | - | - | -
Vegetative_PCHLDR | 2 Vegetative_atp + 2 Vegetative_h2o + 2 Vegetative_fdxr-2:2 + Vegetative_pchlld -> 2 Vegetative_adp + 2 Vegetative_pi + 2 Vegetative_fdxo-2:2 + Vegetative_chlld | cytosol | - | - | -
Vegetative_GLNTRAT | Vegetative_atp + Vegetative_h2o + Vegetative_gln-L + Vegetative_glutrna(gln) -> Vegetative_adp + Vegetative_h + Vegetative_pi + Vegetative_glu-L + Vegetative_glntrna | cytosol | - | - | -
Vegetative_ASNTRAT | Vegetative_atp + Vegetative_h2o + Vegetative_gln-L + Vegetative_asptrna(asp) -> Vegetative_adp + Vegetative_h + Vegetative_pi + Vegetative_glu-L + Vegetative_asntrna | cytosol | - | - | -
Vegetative_PPTDH | Vegetative_h2o + Vegetative_nad + Vegetative_ppt -> Vegetative_pi + Vegetative_nadh + Vegetative_h2 | cytosol | - | - | -
Vegetative_BPNT | Vegetative_h2o + Vegetative_pap -> Vegetative_pi + Vegetative_amp | cytosol | - | - | -
Vegetative_NADS2 | Vegetative_atp + Vegetative_h2o + Vegetative_gln-L + Vegetative_dnad -> Vegetative_h + Vegetative_nad + Vegetative_ppi + Vegetative_amp + Vegetative_glu-L | cytosol | - | - | -
Vegetative_PPND | Vegetative_nad + Vegetative_pphn -> Vegetative_nadh + Vegetative_co2 + Vegetative_34hpp | cytosol | - | - | -
Vegetative_NADK | Vegetative_atp + Vegetative_nad -> Vegetative_adp + Vegetative_h + Vegetative_nadp | cytosol | - | - | -
Vegetative_NADTRHD | Vegetative_nad + Vegetative_nadph -> Vegetative_nadh + Vegetative_nadp | cytosol | - | - | -
Vegetative_PHYTEDH1 | Vegetative_nad + Vegetative_phytoe -> Vegetative_h + Vegetative_nadh + Vegetative_phytof | cytosol | - | - | -
Vegetative_PHYTFDH1 | Vegetative_nad + Vegetative_phytof -> Vegetative_h + Vegetative_nadh + Vegetative_zcarote | cytosol | - | - | -
Vegetative_SPP | Vegetative_h2o + Vegetative_suc6p -> Vegetative_pi + Vegetative_sucr | cytosol | - | - | -
Vegetative_INV | Vegetative_h2o + Vegetative_sucr -> Vegetative_glc-D + Vegetative_fru | cytosol | - | - | -
Sucrose V->H Transport | Vegetative_sucr -> Heterocyst_sucr | cytosol | - | - | -
Vegetative_UPP3MT | 2 Vegetative_amet + Vegetative_uppg3 -> Vegetative_h + 2 Vegetative_ahcys + Vegetative_dscl | cytosol | - | - | -
Vegetative_PC20M | Vegetative_amet + Vegetative_dscl -> Vegetative_h + Vegetative_ahcys + Vegetative_pre3a | cytosol | - | - | -
Vegetative_FCLT | Vegetative_ppp9 + Vegetative_fe2 -> 2 Vegetative_h + Vegetative_pheme | cytosol | - | - | -
Vegetative_PC17M | Vegetative_amet + Vegetative_pre3b -> 3 Vegetative_h + Vegetative_ahcys + Vegetative_pre4 | cytosol | - | - | -
Vegetative_PC11M | Vegetative_amet + Vegetative_pre4 -> Vegetative_h + Vegetative_ahcys + Vegetative_pre5 | cytosol | - | - | -
Vegetative_MPOMT | Vegetative_amet + Vegetative_mppp9 -> Vegetative_ahcys + Vegetative_mppp9om | cytosol | - | - | -
Vegetative_DMTPHT | Vegetative_amet + Vegetative_dmtphllqne -> Vegetative_h + Vegetative_ahcys + Vegetative_phllqne | cytosol | - | - | -
Vegetative_TYRL | Vegetative_nadph + Vegetative_amet + Vegetative_tyr-L -> Vegetative_h + Vegetative_nadp + Vegetative_met-L + Vegetative_dad-5 + Vegetative_dhgly + Vegetative_4crsol | cytosol | - | - | -
Vegetative_ANS | Vegetative_gln-L + Vegetative_chor -> Vegetative_h + Vegetative_pyr + Vegetative_glu-L + Vegetative_anth | cytosol | - | - | -
Vegetative_ANPRT | Vegetative_prpp + Vegetative_anth -> Vegetative_ppi + Vegetative_pran | cytosol | - | - | -
Vegetative_PRAIi | Vegetative_pran -> Vegetative_2cpr5p | cytosol | - | - | -
Vegetative_ADCS | Vegetative_gln-L + Vegetative_chor -> Vegetative_glu-L + Vegetative_4adcho | cytosol | - | - | -
Vegetative_ADCL | Vegetative_4adcho -> Vegetative_h + Vegetative_pyr + Vegetative_4abz | cytosol | - | - | -
Heterocyst_HSERTA | Heterocyst_accoa + Heterocyst_hom-L -> Heterocyst_coa + Heterocyst_achms | cytosol | - | - | -
Heterocyst_DRBK | Heterocyst_atp + Heterocyst_drib -> Heterocyst_adp + Heterocyst_h + Heterocyst_2dr5p | cytosol | - | - | -
Heterocyst_DRPA | Heterocyst_2dr5p -> Heterocyst_g3p + Heterocyst_acald | cytosol | - | - | -
Heterocyst_XYLK | Heterocyst_atp + Heterocyst_xylu-D -> Heterocyst_adp + Heterocyst_h + Heterocyst_xu5p-D | cytosol | - | - | -
Heterocyst_PFK_2 | Heterocyst_atp + Heterocyst_tag6p-D -> Heterocyst_adp + Heterocyst_h + Heterocyst_tagdp-D | cytosol | - | - | -
Heterocyst_GLYK | Heterocyst_atp + Heterocyst_glyc -> Heterocyst_adp + Heterocyst_h + Heterocyst_glyc3p | cytosol | - | - | -
Heterocyst_ADNCYC | Heterocyst_atp -> Heterocyst_ppi + Heterocyst_camp | cytosol | - | - | -
Heterocyst_UDPG4E | Heterocyst_udpg <-> Heterocyst_udpgal | cytosol | - | - | -
Heterocyst_UAGCVT | Heterocyst_pep + Heterocyst_uacgam -> Heterocyst_pi + Heterocyst_uaccg | cytosol | - | - | -
Heterocyst_UAG2E | Heterocyst_uacgam <-> Heterocyst_uacmam | cytosol | - | - | -
Heterocyst_CITL | Heterocyst_cit -> Heterocyst_ac + Heterocyst_oaa | cytosol | - | - | - Closed in the default model.
Vegetative_CYTBDpp | Vegetative_pqh2 + 0.5 Vegetative_o2 -> Vegetative_pq + Vegetative_h2o | periplasm | - | - | -
Vegetative_RPI | Vegetative_r5p <-> Vegetative_ru5p-D | cytosol | - | - | -
Vegetative_RPE | Vegetative_ru5p-D <-> Vegetative_xu5p-D | cytosol | - | - | -
Vegetative_PRUK | Vegetative_atp + Vegetative_ru5p-D -> Vegetative_adp + Vegetative_h + Vegetative_rb15bp | cytosol | - | - | -
Vegetative_RBCh | Vegetative_o2 + Vegetative_rb15bp -> 2 Vegetative_h + Vegetative_3pg + Vegetative_2pglyc | cytosol | - | - | -
Vegetative_DB4PS | Vegetative_ru5p-D -> Vegetative_h + Vegetative_for + Vegetative_db4p | cytosol | - | - | -
Vegetative_FRTT | Vegetative_frdp + Vegetative_ipdp -> Vegetative_ppi + Vegetative_ggdp | cytosol | - | - | -
Vegetative_NONPDPS2 | 5 Vegetative_ipdp + Vegetative_ggdp -> 5 Vegetative_ppi + Vegetative_spp | cytosol | - | - | -
Vegetative_PHYTES | 2 Vegetative_ggdp -> Vegetative_ppi + Vegetative_prephytedp | cytosol | - | - | -
Vegetative_PHYTES2 | Vegetative_prephytedp -> Vegetative_ppi + Vegetative_phytoe | cytosol | - | - | -
Vegetative_UDCPDPS | Vegetative_frdp + 8 Vegetative_ipdp -> 8 Vegetative_ppi + Vegetative_udcpdp | cytosol | - | - | -
Vegetative_NONPDPS | 7 Vegetative_ipdp + Vegetative_grdp -> 7 Vegetative_ppi + Vegetative_spp | cytosol | - | - | -
Vegetative_MGDG183(9:12:15) | Vegetative_udpgal + Vegetative_12dgr183:9:12:15 -> Vegetative_h + Vegetative_udp + Vegetative_mgdg183:9:12:15 | cytosol | - | - | -
Vegetative_DGDG183(9:12:15) | Vegetative_udpgal + Vegetative_mgdg183:9:12:15 -> Vegetative_udp + Vegetative_dgdg183:9:12:15 | cytosol | - | - | -
Vegetative_MGDG182(9:12) | Vegetative_udpgal + Vegetative_12dgr182:9:12 -> Vegetative_h + Vegetative_udp + Vegetative_mgdg182:9:12 | cytosol | - | - | -
Vegetative_DGDG182(9:12) | Vegetative_udpgal + Vegetative_mgdg182:9:12 -> Vegetative_udp + Vegetative_dgdg182:9:12 | cytosol | - | - | -
Vegetative_TRPS3 | Vegetative_3ig3p -> Vegetative_g3p + Vegetative_indole | cytosol | - | - | -
Vegetative_TRPS2 | Vegetative_ser-L + Vegetative_indole -> Vegetative_h2o + Vegetative_trp-L | cytosol | - | - | -
Vegetative_TRPTRS | Vegetative_atp + Vegetative_trp-L + Vegetative_trnatrp -> Vegetative_ppi + Vegetative_amp + Vegetative_trptrna | cytosol | - | - | -
Vegetative_MGDG181 | Vegetative_udpgal + Vegetative_12dgr181 -> Vegetative_h + Vegetative_udp + Vegetative_mgdg181 | cytosol | - | - | -
Vegetative_DGDG181 | Vegetative_udpgal + Vegetative_mgdg181 -> Vegetative_udp + Vegetative_dgdg181 | cytosol | - | - | -
Vegetative_G5SADs | Vegetative_glu5sa -> Vegetative_h + Vegetative_h2o + Vegetative_1pyr5c | cytosol | - | - | -
Vegetative_PPOR | Vegetative_o2 + Vegetative_phpyr -> Vegetative_co2 + Vegetative_2hyoxplac | cytosol | - | - | -
Vegetative_PROTRS | Vegetative_atp + Vegetative_pro-L + Vegetative_trnapro -> Vegetative_ppi + Vegetative_amp + Vegetative_protrna | cytosol | - | - | -
Vegetative_MGDG180 | Vegetative_udpgal + Vegetative_12dgr180 -> Vegetative_h + Vegetative_udp + Vegetative_mgdg180 | cytosol | - | - | -
Vegetative_DGDG180 | Vegetative_udpgal + Vegetative_mgdg180 -> Vegetative_udp + Vegetative_dgdg180 | cytosol | - | - | -
Vegetative_TOCOPHS2 | Vegetative_2m6phol -> Vegetative_dtocophe | cytosol | - | - | -
Vegetative_ARBTNR1 | Vegetative_fadh2 + 2 Vegetative_arbtn-fe3 -> 2 Vegetative_h + Vegetative_fad + 2 Vegetative_fe2 + 2 Vegetative_arbtn | cytosol | - | - | -
Vegetative_MGDG161 | Vegetative_udpgal + Vegetative_12dgr161 -> Vegetative_h + Vegetative_udp + Vegetative_mgdg161 | cytosol | - | - | -
Vegetative_DGDG161 | Vegetative_udpgal + Vegetative_mgdg161 -> Vegetative_udp + Vegetative_dgdg161 | cytosol | - | - | -
Vegetative_LYSTRS | Vegetative_atp + Vegetative_lys-L + Vegetative_trnalys -> Vegetative_ppi + Vegetative_amp + Vegetative_lystrna | cytosol | - | - | -
Vegetative_UAAGDS | Vegetative_atp + Vegetative_26dap-M + Vegetative_uamag -> Vegetative_adp + Vegetative_h + Vegetative_pi + Vegetative_ugmd | cytosol | - | - | -
Vegetative_UGMDDS | Vegetative_atp + Vegetative_alaala + Vegetative_ugmd -> Vegetative_adp + Vegetative_h + Vegetative_pi + Vegetative_ugmda | cytosol | - | - | -
Vegetative_LEUTRS | Vegetative_atp + Vegetative_leu-L + Vegetative_trnaleu -> Vegetative_ppi + Vegetative_amp + Vegetative_leutrna | cytosol | - | - | -
Vegetative_PAPSR | Vegetative_paps + Vegetative_trdrd -> 2 Vegetative_h + Vegetative_so3 + Vegetative_pap + Vegetative_trdox | cytosol | - | - | -
Vegetative_MCPST | Vegetative_so3 + Vegetative_mercppyr -> Vegetative_pyr + Vegetative_tsul | cytosol | - | - | -
Vegetative_CYANST | Vegetative_cyan + Vegetative_tsul -> Vegetative_h + Vegetative_so3 + Vegetative_tcynt | cytosol | - | - | -
Vegetative_RNDR3 | Vegetative_cdp + Vegetative_trdrd -> Vegetative_h2o + Vegetative_trdox + Vegetative_dcdp | cytosol | - | - | -
Vegetative_MGDG160 | Vegetative_udpgal + Vegetative_12dgr160 -> Vegetative_h + Vegetative_udp + Vegetative_mgdg160 | cytosol | - | - | -
Vegetative_DGDG160 | Vegetative_udpgal + Vegetative_mgdg160 -> Vegetative_udp + Vegetative_dgdg160 | cytosol | - | - | -
Vegetative_SQLC | Vegetative_sql -> Vegetative_dptne | cytosol | - | - | -
Vegetative_SER_AL | Vegetative_ser-L -> Vegetative_pyr + Vegetative_nh4 | cytosol | - | - | -
Vegetative_SERTRS | Vegetative_atp + Vegetative_ser-L + Vegetative_trnaser -> Vegetative_ppi + Vegetative_amp + Vegetative_sertrna | cytosol | - | - | -
Vegetative_ICHORS | Vegetative_chor <-> Vegetative_ichor | cytosol | - | - | -
Vegetative_CHRPL | Vegetative_chor -> Vegetative_pyr + Vegetative_4hbz | cytosol | - | - | -
Vegetative_HBZOPT | Vegetative_4hbz + Vegetative_octdp -> Vegetative_ppi + Vegetative_3ophb | cytosol | - | - | -
Vegetative_PFK_3 | Vegetative_atp + Vegetative_s7p -> Vegetative_adp + Vegetative_h + Vegetative_s17bp | cytosol | - | - | -
Vegetative_MALEI | Vegetative_male <-> Vegetative_fum | cytosol | - | - | -
Vegetative_DHORDfum | Vegetative_fum + Vegetative_dhor-S -> Vegetative_succ + Vegetative_orot | cytosol | - | - | -
Vegetative_PGMT | Vegetative_g1p <-> Vegetative_g6p | cytosol | - | - | -
Vegetative_MI1PS | Vegetative_g6p -> Vegetative_mi1p-D | cytosol | - | - | -
Vegetative_ACGAM2E | Vegetative_acgam <-> Vegetative_acmana | cytosol | - | - | -
Vegetative_ATPPRT | Vegetative_atp + Vegetative_prpp -> Vegetative_ppi + Vegetative_prbatp | cytosol | - | - | -
Vegetative_VALTRS | Vegetative_atp + Vegetative_val-L + Vegetative_trnaval -> Vegetative_ppi + Vegetative_amp + Vegetative_valtrna | cytosol | - | - | -
Vegetative_GLBRAN2 | Vegetative_glycogen -> Vegetative_bglycogen | cytosol | - | - | -
Vegetative_GUNCYC | Vegetative_gtp -> Vegetative_ppi + Vegetative_cgmp | cytosol | - | - | -
Vegetative_GTPDPK | Vegetative_atp + Vegetative_gtp -> Vegetative_h + Vegetative_amp + Vegetative_gdptp | cytosol | - | - | -
Vegetative_SHKK | Vegetative_atp + Vegetative_skm -> Vegetative_adp + Vegetative_h + Vegetative_skm5p | cytosol | - | - | -
Vegetative_HSERTA | Vegetative_accoa + Vegetative_hom-L -> Vegetative_coa + Vegetative_achms | cytosol | - | - | -
Vegetative_DRBK | Vegetative_atp + Vegetative_drib -> Vegetative_adp + Vegetative_h + Vegetative_2dr5p | cytosol | - | - | -
Vegetative_DRPA | Vegetative_2dr5p -> Vegetative_g3p + Vegetative_acald | cytosol | - | - | -
Vegetative_XYLK | Vegetative_atp + Vegetative_xylu-D -> Vegetative_adp + Vegetative_h + Vegetative_xu5p-D | cytosol | - | - | -
Vegetative_PFK_2 | Vegetative_atp + Vegetative_tag6p-D -> Vegetative_adp + Vegetative_h + Vegetative_tagdp-D | cytosol | - | - | -
Vegetative_GLYK | Vegetative_atp + Vegetative_glyc -> Vegetative_adp + Vegetative_h + Vegetative_glyc3p | cytosol | - | - | -
Vegetative_ADNCYC | Vegetative_atp -> Vegetative_ppi + Vegetative_camp | cytosol | - | - | -
Vegetative_UDPG4E | Vegetative_udpg <-> Vegetative_udpgal | cytosol | - | - | -
Vegetative_UAGCVT | Vegetative_pep + Vegetative_uacgam -> Vegetative_pi + Vegetative_uaccg | cytosol | - | - | -
Vegetative_UAG2E | Vegetative_uacgam <-> Vegetative_uacmam | cytosol | - | - | -
Vegetative_CITL | Vegetative_cit -> Vegetative_ac + Vegetative_oaa | cytosol | - | - | -
Vegetative_EDA | Vegetative_2ddg6p -> Vegetative_g3p + Vegetative_pyr | cytosol | - | - | -
Vegetative_PMANM | Vegetative_man1p <-> Vegetative_man6p | cytosol | - | - | -
Vegetative_DHORD_PQ9 | Vegetative_dhor-S + Vegetative_pq -> Vegetative_orot + Vegetative_pqh2 | cytosol | - | - | -
Vegetative_THRA2i | Vegetative_athr-L -> Vegetative_acald + Vegetative_gly | cytosol | - | - | -
Vegetative_PHEAAL | Vegetative_phe-L -> Vegetative_nh4 + Vegetative_cinnm | cytosol | - | - | -
Vegetative_ARBTNexs | Vegetative_fe3 + Vegetative_arbtn -> Vegetative_arbtn-fe3 | extracellular space | - | - | -
Heterocyst_EDA | Heterocyst_2ddg6p -> Heterocyst_g3p + Heterocyst_pyr | cytosol | - | - | -
Heterocyst_PMANM | Heterocyst_man1p <-> Heterocyst_man6p | cytosol | - | - | -
Heterocyst_DHORD_PQ9 | Heterocyst_dhor-S + Heterocyst_pq -> Heterocyst_orot + Heterocyst_pqh2 | cytosol | - | - | -
Heterocyst_THRA2i | Heterocyst_athr-L -> Heterocyst_acald + Heterocyst_gly | cytosol | - | - | -
Heterocyst_PHEAAL | Heterocyst_phe-L -> Heterocyst_nh4 + Heterocyst_cinnm | cytosol | - | - | -
Heterocyst_ARBTNexs | Heterocyst_fe3 + Heterocyst_arbtn -> Heterocyst_arbtn-fe3 | extracellular space | - | - | - Closed in the default model.
Vegetative_UDPGDC | Vegetative_udpglcur -> Vegetative_co2 + Vegetative_udpxyl | cytosol | - | - | -
Vegetative_T2DECAI | Vegetative_tdec2eACP <-> Vegetative_cdec3eACP | cytosol | - | - | -
Vegetative_HSK | Vegetative_atp + Vegetative_hom-L -> Vegetative_adp + Vegetative_h + Vegetative_phom | cytosol | - | - | -
Vegetative_UAMAGS | Vegetative_atp + Vegetative_glu-D + Vegetative_uama -> Vegetative_adp + Vegetative_h + Vegetative_pi + Vegetative_uamag | cytosol | - | - | -
Vegetative_PNTK | Vegetative_atp + Vegetative_pnto-R -> Vegetative_adp + Vegetative_h + Vegetative_4ppan | cytosol | - | - | -
Vegetative_LYCOPC | Vegetative_lycop -> Vegetative_gcarote | cytosol | - | - | -
Vegetative_GCATENEC | Vegetative_gcarote -> Vegetative_bcarote | cytosol | - | - | -
Vegetative_BCAROKE | Vegetative_o2 + Vegetative_bcarote -> Vegetative_h2o + Vegetative_echin | cytosol | - | - | -
Vegetative_ECHINKE | Vegetative_o2 + Vegetative_echin -> Vegetative_h2o + Vegetative_cantha | cytosol | - | - | -
Vegetative_ILETRS | Vegetative_atp + Vegetative_ile-L + Vegetative_trnaile -> Vegetative_ppi + Vegetative_amp + Vegetative_iletrna | cytosol | - | - | -
Vegetative_TYRTRS | Vegetative_atp + Vegetative_tyr-L + Vegetative_trnatyr -> Vegetative_ppi + Vegetative_amp + Vegetative_tyrtrna | cytosol | - | - | -
Heterocyst_UDPGDC | Heterocyst_udpglcur -> Heterocyst_co2 + Heterocyst_udpxyl | cytosol | - | - | -
Heterocyst_T2DECAI | Heterocyst_tdec2eACP <-> Heterocyst_cdec3eACP | cytosol | - | - | -
Heterocyst_HSK | Heterocyst_atp + Heterocyst_hom-L -> Heterocyst_adp + Heterocyst_h + Heterocyst_phom | cytosol | - | - | -
Heterocyst_UAMAGS | Heterocyst_atp + Heterocyst_glu-D + Heterocyst_uama -> Heterocyst_adp + Heterocyst_h + Heterocyst_pi + Heterocyst_uamag | cytosol | - | - | -
Heterocyst_PNTK | Heterocyst_atp + Heterocyst_pnto-R -> Heterocyst_adp + Heterocyst_h + Heterocyst_4ppan | cytosol | - | - | -
Heterocyst_LYCOPC | Heterocyst_lycop -> Heterocyst_gcarote | cytosol | - | - | -
Heterocyst_GCATENEC | Heterocyst_gcarote -> Heterocyst_bcarote | cytosol | - | - | -
Heterocyst_BCAROKE | Heterocyst_o2 + Heterocyst_bcarote -> Heterocyst_h2o + Heterocyst_echin | cytosol | - | - | -
Heterocyst_ECHINKE | Heterocyst_o2 + Heterocyst_echin -> Heterocyst_h2o + Heterocyst_cantha | cytosol | - | - | -
Heterocyst_ILETRS | Heterocyst_atp + Heterocyst_ile-L + Heterocyst_trnaile -> Heterocyst_ppi + Heterocyst_amp + Heterocyst_iletrna | cytosol | - | - | -
Heterocyst_TYRTRS | Heterocyst_atp + Heterocyst_tyr-L + Heterocyst_trnatyr -> Heterocyst_ppi + Heterocyst_amp + Heterocyst_tyrtrna | cytosol | - | - | -